SRR9220399.asm1 (Gibbons-Lab/2021_microbiome_course_data): Glycine, serine and threonine metabolism
Organism: an organism or community that the file does not name
8 reactions and 15 genes.
The model file names no subsystems; reactions are grouped by the subsystem or pathway that their identifiers have in BiGG, VMH, KEGG or MetaCyc, so a group may be only a fragment of its pathway.

reaction | equation | compartment | EC | gene rule | PMID
CHOLD3 | Choline + NADP+ → Betaine aldehyde + H+ + NADPH | cytosol | - | k141_18_26 or k141_24_31 | -
BEF | Betaine aldehyde + FAD + H2O → FADH2 + Glycine betaine + H+ | cytosol | - | k141_69_176 | -
Betaine-aldehyde dehydrogenase | Betaine aldehyde + H2O + NAD+ → Glycine betaine + 2 H+ + NADH | cytosol | 1.2.1.8 | k141_245_51 or k141_259_52 or k141_69_175 | -
DABAAT | L-2,4-Diaminobutanoate + 2-Oxoglutarate + H+ → L-Aspartate 4-semialdehyde + L-Glutamate | cytosol | 2.6.1.76 | k141_115_5 | -
Glycine-cleavage complex | Glycine + H+ + Lipoylprotein S2X → S Aminomethyldihydrolipoylprotein CH6NS2X + CO2 | cytosol | 1.4.4.2 | k141_110_40 or (k141_110_40 and k141_110_41) or (k141_110_40 and k141_110_42) or (k141_110_40 and k141_110_41 and k141_169_179) | -
2-Oxobutanoate dehydrogenase, cytosolic | 2-Oxobutanoate + CoA + NAD+ → CO2 + NADH + Propanoyl-CoA | cytosol | - | (k141_169_178 and k141_169_179) or (k141_169_178 and k141_8_13) | -
Serine racemase | L-Serine ⇌ D-Serine | cytosol | 5.1.1.10, 5.1.1.18 | k141_203_71 | -
L-serine ammonia-lyase | L-Serine → H+ + Ammonia + Pyruvate | cytosol | 4.3.1.15, 4.3.1.17, 4.3.1.19 | k141_103_9 | -

Genes: k141_69_176, k141_245_51, k141_259_52, k141_69_175, k141_18_26, k141_24_31, k141_115_5, k141_110_40, k141_110_41, k141_110_42, k141_169_179, k141_169_178, k141_8_13, k141_203_71, k141_103_9